Fatty acid metabolism - Wolbachia endosymbiont of Drosophila ananassae
KEGG pathway wea01212
Organism: Wolbachia endosymbiont of Drosophila ananassae (Prokaryotes > Bacteria > Alphaproteobacteria > Wolbachia)
Projected from a reference pathway through KEGG orthologs, so not all of it need apply to this organism.
Class: Pathway map

[Fatty acid biosynthesis, elongation (module M00083, complete in this genome)]
(1) Acetyl-[acyl-carrier protein] + Malonyl-[acyl-carrier protein] => Acetoacetyl-[acp]. Acetyl-[acyl-carrier protein] + Malonyl-[acyl-carrier protein] <=> Acetoacetyl-[acp] + CO2 + Acyl-carrier protein (R04355, EC 2.3.1.179). Catalysed by 3-oxoacyl-[acyl-carrier-protein] synthase II: fabF (EA652_1159).
(2) Acetoacetyl-[acp] => (3R)-3-Hydroxybutanoyl-[acyl-carrier protein]. (3R)-3-Hydroxybutanoyl-[acyl-carrier protein] + NADP+ <=> Acetoacetyl-[acp] + NADPH + H+ (R04533, EC 1.1.1.100). Catalysed by 3-oxoacyl-[acyl-carrier protein] reductase: fabG (EA652_0498).
(3) (3R)-3-Hydroxybutanoyl-[acyl-carrier protein] => But-2-enoyl-[acyl-carrier protein]. (3R)-3-Hydroxybutanoyl-[acyl-carrier protein] <=> But-2-enoyl-[acyl-carrier protein] + H2O (R04428, EC 4.2.1.59). Catalysed by 3-hydroxyacyl-[acyl-carrier-protein] dehydratase: fabZ (EA652_1110).
(4) But-2-enoyl-[acyl-carrier protein] => Butyryl-[acp]. Butyryl-[acp] + NAD+ <=> But-2-enoyl-[acyl-carrier protein] + NADH + H+ (R04429, EC 1.3.1.9). Catalysed by enoyl-[acyl-carrier protein] reductase I: fabI (EA652_0159); enoyl-[acyl-carrier protein] reductase II: EA652_1137. Alternatively: Butyryl-[acp] + NADP+ <=> But-2-enoyl-[acyl-carrier protein] + NADPH + H+ (R04430, EC 1.3.1.10). Catalysed by enoyl-[acyl-carrier protein] reductase I: fabI.
(5) Butyryl-[acp] + Malonyl-[acyl-carrier protein] => 3-Oxohexanoyl-[acp]. Butyryl-[acp] + Malonyl-[acyl-carrier protein] <=> 3-Oxohexanoyl-[acp] + CO2 + Acyl-carrier protein (R04952, EC 2.3.1.179). Catalysed by 3-oxoacyl-[acyl-carrier-protein] synthase II: fabF.
(6) 3-Oxohexanoyl-[acp] => (3R)-3-Hydroxyhexanoyl-[acyl-carrier protein]. (3R)-3-Hydroxyhexanoyl-[acyl-carrier protein] + NADP+ <=> 3-Oxohexanoyl-[acp] + NADPH + H+ (R04953, EC 1.1.1.100). Catalysed by 3-oxoacyl-[acyl-carrier protein] reductase: fabG.
(7) (3R)-3-Hydroxyhexanoyl-[acyl-carrier protein] => trans-Hex-2-enoyl-[acp]. (3R)-3-Hydroxyhexanoyl-[acyl-carrier protein] <=> trans-Hex-2-enoyl-[acp] + H2O (R04954, EC 4.2.1.59). Catalysed by 3-hydroxyacyl-[acyl-carrier-protein] dehydratase: fabZ.
(8) trans-Hex-2-enoyl-[acp] => Hexanoyl-[acp]. Hexanoyl-[acp] + NAD+ <=> trans-Hex-2-enoyl-[acp] + NADH + H+ (R04955, EC 1.3.1.9). Catalysed by enoyl-[acyl-carrier protein] reductase I: fabI; enoyl-[acyl-carrier protein] reductase II: EA652_1137. Alternatively: Hexanoyl-[acp] + NADP+ <=> trans-Hex-2-enoyl-[acp] + NADPH + H+ (R04956, EC 1.3.1.10). Catalysed by enoyl-[acyl-carrier protein] reductase I: fabI.
(9) Hexanoyl-[acp] + Malonyl-[acyl-carrier protein] => 3-Oxooctanoyl-[acp]. Hexanoyl-[acp] + Malonyl-[acyl-carrier protein] <=> 3-Oxooctanoyl-[acp] + CO2 + Acyl-carrier protein (R04957, EC 2.3.1.179). Catalysed by 3-oxoacyl-[acyl-carrier-protein] synthase II: fabF.
(10) 3-Oxooctanoyl-[acp] => (3R)-3-Hydroxyoctanoyl-[acyl-carrier protein]. (3R)-3-Hydroxyoctanoyl-[acyl-carrier protein] + NADP+ <=> 3-Oxooctanoyl-[acp] + NADPH + H+ (R04536, EC 1.1.1.100). Catalysed by 3-oxoacyl-[acyl-carrier protein] reductase: fabG.
(11) (3R)-3-Hydroxyoctanoyl-[acyl-carrier protein] => trans-Oct-2-enoyl-[acp]. (3R)-3-Hydroxyoctanoyl-[acyl-carrier protein] <=> trans-Oct-2-enoyl-[acp] + H2O (R04537, EC 4.2.1.59). Catalysed by 3-hydroxyacyl-[acyl-carrier-protein] dehydratase: fabZ.
(12) trans-Oct-2-enoyl-[acp] => Octanoyl-[acp]. Octanoyl-[acp] + NAD+ <=> trans-Oct-2-enoyl-[acp] + NADH + H+ (R04958, EC 1.3.1.9). Catalysed by enoyl-[acyl-carrier protein] reductase I: fabI; enoyl-[acyl-carrier protein] reductase II: EA652_1137. Alternatively: Octanoyl-[acp] + NADP+ <=> trans-Oct-2-enoyl-[acp] + NADPH + H+ (R04959, EC 1.3.1.10). Catalysed by enoyl-[acyl-carrier protein] reductase I: fabI.
(13) Octanoyl-[acp] + Malonyl-[acyl-carrier protein] => 3-Oxodecanoyl-[acp]. Octanoyl-[acp] + Malonyl-[acyl-carrier protein] <=> 3-Oxodecanoyl-[acp] + CO2 + Acyl-carrier protein (R04960, EC 2.3.1.179). Catalysed by 3-oxoacyl-[acyl-carrier-protein] synthase II: fabF.
(14) 3-Oxodecanoyl-[acp] => (3R)-3-Hydroxydecanoyl-[acyl-carrier protein]. (3R)-3-Hydroxydecanoyl-[acyl-carrier protein] + NADP+ <=> 3-Oxodecanoyl-[acp] + NADPH (R04534, EC 1.1.1.100). Catalysed by 3-oxoacyl-[acyl-carrier protein] reductase: fabG.
(15) (3R)-3-Hydroxydecanoyl-[acyl-carrier protein] => trans-Dec-2-enoyl-[acp]. (3R)-3-Hydroxydecanoyl-[acyl-carrier protein] <=> trans-Dec-2-enoyl-[acp] + H2O (R04535, EC 4.2.1.59). Catalysed by 3-hydroxyacyl-[acyl-carrier-protein] dehydratase: fabZ.
(16) trans-Dec-2-enoyl-[acp] => Decanoyl-[acp]. Decanoyl-[acp] + NAD+ <=> trans-Dec-2-enoyl-[acp] + NADH + H+ (R04961, EC 1.3.1.9). Catalysed by enoyl-[acyl-carrier protein] reductase I: fabI; enoyl-[acyl-carrier protein] reductase II: EA652_1137. Alternatively: Decanoyl-[acp] + NADP+ <=> trans-Dec-2-enoyl-[acp] + NADPH + H+ (R04962, EC 1.3.1.10). Catalysed by enoyl-[acyl-carrier protein] reductase I: fabI.
(17) Decanoyl-[acp] + Malonyl-[acyl-carrier protein] => 3-Oxododecanoyl-[acp]. Decanoyl-[acp] + Malonyl-[acyl-carrier protein] <=> 3-Oxododecanoyl-[acp] + CO2 + Acyl-carrier protein (R04963, EC 2.3.1.179). Catalysed by 3-oxoacyl-[acyl-carrier-protein] synthase II: fabF.
(18) 3-Oxododecanoyl-[acp] => (3R)-3-Hydroxydodecanoyl-[acyl-carrier protein]. (3R)-3-Hydroxydodecanoyl-[acyl-carrier protein] + NADP+ <=> 3-Oxododecanoyl-[acp] + NADPH + H+ (R04964, EC 1.1.1.100). Catalysed by 3-oxoacyl-[acyl-carrier protein] reductase: fabG.
(19) (3R)-3-Hydroxydodecanoyl-[acyl-carrier protein] => trans-Dodec-2-enoyl-[acp]. (3R)-3-Hydroxydodecanoyl-[acyl-carrier protein] <=> trans-Dodec-2-enoyl-[acp] + H2O (R04965, EC 4.2.1.59). Catalysed by 3-hydroxyacyl-[acyl-carrier-protein] dehydratase: fabZ.
(20) trans-Dodec-2-enoyl-[acp] => Dodecanoyl-[acyl-carrier protein]. Dodecanoyl-[acyl-carrier protein] + NAD+ <=> trans-Dodec-2-enoyl-[acp] + NADH + H+ (R04724, EC 1.3.1.9). Catalysed by enoyl-[acyl-carrier protein] reductase I: fabI; enoyl-[acyl-carrier protein] reductase II: EA652_1137. Alternatively: Dodecanoyl-[acyl-carrier protein] + NADP+ <=> trans-Dodec-2-enoyl-[acp] + NADPH + H+ (R04725, EC 1.3.1.10). Catalysed by enoyl-[acyl-carrier protein] reductase I: fabI.
(21) Dodecanoyl-[acyl-carrier protein] + Malonyl-[acyl-carrier protein] => 3-Oxotetradecanoyl-[acp]. Dodecanoyl-[acyl-carrier protein] + Malonyl-[acyl-carrier protein] <=> 3-Oxotetradecanoyl-[acp] + CO2 + Acyl-carrier protein (R04726, EC 2.3.1.179). Catalysed by 3-oxoacyl-[acyl-carrier-protein] synthase II: fabF.
(22) 3-Oxotetradecanoyl-[acp] => (3R)-3-Hydroxytetradecanoyl-[acyl-carrier protein]. (3R)-3-Hydroxytetradecanoyl-[acyl-carrier protein] + NADP+ <=> 3-Oxotetradecanoyl-[acp] + NADPH + H+ (R04566, EC 1.1.1.100). Catalysed by 3-oxoacyl-[acyl-carrier protein] reductase: fabG.
(23) (3R)-3-Hydroxytetradecanoyl-[acyl-carrier protein] => trans-Tetradec-2-enoyl-[acp]. (3R)-3-Hydroxytetradecanoyl-[acyl-carrier protein] <=> trans-Tetradec-2-enoyl-[acp] + H2O (R04568, EC 4.2.1.59). Catalysed by 3-hydroxyacyl-[acyl-carrier-protein] dehydratase: fabZ.
(24) trans-Tetradec-2-enoyl-[acp] => Tetradecanoyl-[acp]. Tetradecanoyl-[acp] + NAD+ <=> trans-Tetradec-2-enoyl-[acp] + NADH + H+ (R04966, EC 1.3.1.9). Catalysed by enoyl-[acyl-carrier protein] reductase I: fabI; enoyl-[acyl-carrier protein] reductase II: EA652_1137. Alternatively: Tetradecanoyl-[acp] + NADP+ <=> trans-Tetradec-2-enoyl-[acp] + NADPH + H+ (R04967, EC 1.3.1.10). Catalysed by enoyl-[acyl-carrier protein] reductase I: fabI.
(25) Tetradecanoyl-[acp] + Malonyl-[acyl-carrier protein] => 3-Oxohexadecanoyl-[acp]. Tetradecanoyl-[acp] + Malonyl-[acyl-carrier protein] <=> 3-Oxohexadecanoyl-[acp] + CO2 + Acyl-carrier protein (R04968, EC 2.3.1.179). Catalysed by 3-oxoacyl-[acyl-carrier-protein] synthase II: fabF.
(26) 3-Oxohexadecanoyl-[acp] => (3R)-3-Hydroxypalmitoyl-[acyl-carrier protein]. (3R)-3-Hydroxypalmitoyl-[acyl-carrier protein] + NADP+ <=> 3-Oxohexadecanoyl-[acp] + NADPH + H+ (R04543, EC 1.1.1.100). Catalysed by 3-oxoacyl-[acyl-carrier protein] reductase: fabG.
(27) (3R)-3-Hydroxypalmitoyl-[acyl-carrier protein] => trans-Hexadec-2-enoyl-[acp]. (3R)-3-Hydroxypalmitoyl-[acyl-carrier protein] <=> trans-Hexadec-2-enoyl-[acp] + H2O (R04544, EC 4.2.1.59). Catalysed by 3-hydroxyacyl-[acyl-carrier-protein] dehydratase: fabZ.
(28) trans-Hexadec-2-enoyl-[acp] => Hexadecanoyl-[acp]. Hexadecanoyl-[acp] + NAD+ <=> trans-Hexadec-2-enoyl-[acp] + NADH + H+ (R04969, EC 1.3.1.9). Catalysed by enoyl-[acyl-carrier protein] reductase I: fabI; enoyl-[acyl-carrier protein] reductase II: EA652_1137. Alternatively: Hexadecanoyl-[acp] + NADP+ <=> trans-Hexadec-2-enoyl-[acp] + NADPH + H+ (R04970, EC 1.3.1.10). Catalysed by enoyl-[acyl-carrier protein] reductase I: fabI.

[Fatty acid biosynthesis, initiation (module M00082, partly present)]
(1) Acetyl-CoA => Malonyl-CoA. Reaction R00742. No gene is listed for this step.
(2) Malonyl-CoA => Malonyl-[acyl-carrier protein]. Malonyl-CoA + Acyl-carrier protein <=> CoA + Malonyl-[acyl-carrier protein] (R01626, EC 2.3.1.39). Catalysed by [acyl-carrier-protein] S-malonyltransferase: fabD (EA652_0827).
(3) From the substrate of step 1: Acetyl-CoA => Acetyl-[acyl-carrier protein]. Reaction R01624. No gene is listed for this step.
(4) Acetyl-[acyl-carrier protein] + Malonyl-[acyl-carrier protein] => Acetoacetyl-[acp]. Reaction R04355 (fabF), as in step 1 of module M00083.
- Alternative to steps 3-4: Acetyl-CoA + Malonyl-[acyl-carrier protein] => Acetoacetyl-[acp]. Acetyl-CoA + Malonyl-[acyl-carrier protein] <=> Acetoacetyl-[acp] + CoA + CO2 (R10707, EC 2.3.1.180). Catalysed by 3-oxoacyl-[acyl-carrier-protein] synthase III: fabH (EA652_0931).

[Further reactions]
- Hexadecanoyl-[acp] => 3-Oxostearoyl-[acp]. Hexadecanoyl-[acp] + Malonyl-[acyl-carrier protein] <=> 3-Oxostearoyl-[acp] + Acyl-carrier protein + CO2 (R07762, EC 2.3.1.179). Catalysed by 3-oxoacyl-[acyl-carrier-protein] synthase II: fabF.
- 3-Oxostearoyl-[acp] => (3R)-3-Hydroxyoctadecanoyl-[acyl-carrier protein]. 3-Oxostearoyl-[acp] + NADPH + H+ <=> (3R)-3-Hydroxyoctadecanoyl-[acyl-carrier protein] + NADP+ (R07763, EC 1.1.1.100). Catalysed by 3-oxoacyl-[acyl-carrier protein] reductase: fabG.
- (3R)-3-Hydroxyoctadecanoyl-[acyl-carrier protein] => (2E)-Octadecenoyl-[acp]. (3R)-3-Hydroxyoctadecanoyl-[acyl-carrier protein] <=> (2E)-Octadecenoyl-[acp] + H2O (R07764, EC 2.3.1.-, 4.2.1.-). Catalysed by 3-hydroxyacyl-[acyl-carrier-protein] dehydratase: fabZ.
- (2E)-Octadecenoyl-[acp] => Octadecanoyl-[acyl-carrier protein]. (2E)-Octadecenoyl-[acp] + NADH + H+ <=> Octadecanoyl-[acyl-carrier protein] + NAD+ (R07765, EC 1.3.1.9). Catalysed by enoyl-[acyl-carrier protein] reductase I: fabI; enoyl-[acyl-carrier protein] reductase II: EA652_1137.

[Modules complete in this genome]
- Fatty acid biosynthesis, elongation (M00083)
